Transport [ce, erm] in Saccharomyces cerevisiae S288C
Subsystem of The Consensus Genome-Scale Metabolic Model of Yeast (hongzhonglu/digital_cell_course), a genome-scale metabolic model of Saccharomyces cerevisiae S288C. It holds 60 reactions and 2 genes.

- 1-phosphatidyl-1D-myo-inositol (1-16:0, 2-16:1) [endoplasmic reticulum membrane] ⇌ 1-phosphatidyl-1D-myo-inositol (1-16:0, 2-16:1) [cell envelope]. 1-phosphatidyl-1D-myo-inositol (1-16:0, 2-16:1) transport, ER membrane-cell envelope, no gene assigned.
- 1-phosphatidyl-1D-myo-inositol (1-16:1, 2-16:1) [endoplasmic reticulum membrane] ⇌ 1-phosphatidyl-1D-myo-inositol (1-16:1, 2-16:1) [cell envelope]. 1-phosphatidyl-1D-myo-inositol (1-16:1, 2-16:1) transport, ER membrane-cell envelope, no gene assigned.
- 1-phosphatidyl-1D-myo-inositol (1-18:0, 2-16:1) [endoplasmic reticulum membrane] ⇌ 1-phosphatidyl-1D-myo-inositol (1-18:0, 2-16:1) [cell envelope]. 1-phosphatidyl-1D-myo-inositol (1-18:0, 2-16:1) transport, ER membrane-cell envelope, no gene assigned.
- 1-phosphatidyl-1D-myo-inositol (1-18:1, 2-16:1) [endoplasmic reticulum membrane] ⇌ 1-phosphatidyl-1D-myo-inositol (1-18:1, 2-16:1) [cell envelope]. 1-phosphatidyl-1D-myo-inositol (1-18:1, 2-16:1) transport, ER membrane-cell envelope, no gene assigned.
- 1-phosphatidyl-1D-myo-inositol (1-16:0, 2-18:1) [endoplasmic reticulum membrane] ⇌ 1-phosphatidyl-1D-myo-inositol (1-16:0, 2-18:1) [cell envelope]. 1-phosphatidyl-1D-myo-inositol (1-16:0, 2-18:1) transport, ER membrane-cell envelope, no gene assigned.
- 1-phosphatidyl-1D-myo-inositol (1-16:1, 2-18:1) [endoplasmic reticulum membrane] ⇌ 1-phosphatidyl-1D-myo-inositol (1-16:1, 2-18:1) [cell envelope]. 1-phosphatidyl-1D-myo-inositol (1-16:1, 2-18:1) transport, ER membrane-cell envelope, no gene assigned.
- 1-phosphatidyl-1D-myo-inositol (1-18:0, 2-18:1) [endoplasmic reticulum membrane] ⇌ 1-phosphatidyl-1D-myo-inositol (1-18:0, 2-18:1) [cell envelope]. 1-phosphatidyl-1D-myo-inositol (1-18:0, 2-18:1) transport, ER membrane-cell envelope, no gene assigned.
- 1-phosphatidyl-1D-myo-inositol (1-18:1, 2-18:1) [endoplasmic reticulum membrane] ⇌ 1-phosphatidyl-1D-myo-inositol (1-18:1, 2-18:1) [cell envelope]. 1-phosphatidyl-1D-myo-inositol (1-18:1, 2-18:1) transport, ER membrane-cell envelope, no gene assigned.
- phosphatidylcholine (1-16:0, 2-16:1) [endoplasmic reticulum membrane] ⇌ phosphatidylcholine (1-16:0, 2-16:1) [cell envelope]. phosphatidylcholine (1-16:0, 2-16:1) transport, ER membrane-cell envelope, no gene assigned.
- phosphatidylcholine (1-16:1, 2-16:1) [endoplasmic reticulum membrane] ⇌ phosphatidylcholine (1-16:1, 2-16:1) [cell envelope]. phosphatidylcholine (1-16:1, 2-16:1) transport, ER membrane-cell envelope, no gene assigned.
- phosphatidylcholine (1-18:0, 2-16:1) [endoplasmic reticulum membrane] ⇌ phosphatidylcholine (1-18:0, 2-16:1) [cell envelope]. phosphatidylcholine (1-18:0, 2-16:1) transport, ER membrane-cell envelope, no gene assigned.
- phosphatidylcholine (1-18:1, 2-16:1) [endoplasmic reticulum membrane] ⇌ phosphatidylcholine (1-18:1, 2-16:1) [cell envelope]. phosphatidylcholine (1-18:1, 2-16:1) transport, ER membrane-cell envelope, no gene assigned.
- phosphatidylcholine (1-16:0, 2-18:1) [endoplasmic reticulum membrane] ⇌ phosphatidylcholine (1-16:0, 2-18:1) [cell envelope]. phosphatidylcholine (1-16:0, 2-18:1) transport, ER membrane-cell envelope, no gene assigned.
- phosphatidylcholine (1-16:1, 2-18:1) [endoplasmic reticulum membrane] ⇌ phosphatidylcholine (1-16:1, 2-18:1) [cell envelope]. phosphatidylcholine (1-16:1, 2-18:1) transport, ER membrane-cell envelope, no gene assigned.
- phosphatidylcholine (1-18:0, 2-18:1) [endoplasmic reticulum membrane] ⇌ phosphatidylcholine (1-18:0, 2-18:1) [cell envelope]. phosphatidylcholine (1-18:0, 2-18:1) transport, ER membrane-cell envelope, no gene assigned.
- phosphatidylcholine (1-18:1, 2-18:1) [endoplasmic reticulum membrane] ⇌ phosphatidylcholine (1-18:1, 2-18:1) [cell envelope]. phosphatidylcholine (1-18:1, 2-18:1) transport, ER membrane-cell envelope, no gene assigned.
- phosphatidylethanolamine (1-16:0, 2-16:1) [endoplasmic reticulum membrane] ⇌ phosphatidylethanolamine (1-16:0, 2-16:1) [cell envelope]. phosphatidylethanolamine (1-16:0, 2-16:1) transport, ER membrane-cell envelope, encoded by DRS2 [YAL026C].
- phosphatidylethanolamine (1-16:1, 2-16:1) [endoplasmic reticulum membrane] ⇌ phosphatidylethanolamine (1-16:1, 2-16:1) [cell envelope]. phosphatidylethanolamine (1-16:1, 2-16:1) transport, ER membrane-cell envelope, encoded by DRS2 [YAL026C].
- phosphatidylethanolamine (1-18:0, 2-16:1) [endoplasmic reticulum membrane] ⇌ phosphatidylethanolamine (1-18:0, 2-16:1) [cell envelope]. phosphatidylethanolamine (1-18:0, 2-16:1) transport, ER membrane-cell envelope, encoded by DRS2 [YAL026C].
- phosphatidylethanolamine (1-18:1, 2-16:1) [endoplasmic reticulum membrane] ⇌ phosphatidylethanolamine (1-18:1, 2-16:1) [cell envelope]. phosphatidylethanolamine (1-18:1, 2-16:1) transport, ER membrane-cell envelope, encoded by DRS2 [YAL026C].
- phosphatidylethanolamine (1-16:0, 2-18:1) [endoplasmic reticulum membrane] ⇌ phosphatidylethanolamine (1-16:0, 2-18:1) [cell envelope]. phosphatidylethanolamine (1-16:0, 2-18:1) transport, ER membrane-cell envelope, encoded by DRS2 [YAL026C].
- phosphatidylethanolamine (1-16:1, 2-18:1) [endoplasmic reticulum membrane] ⇌ phosphatidylethanolamine (1-16:1, 2-18:1) [cell envelope]. phosphatidylethanolamine (1-16:1, 2-18:1) transport, ER membrane-cell envelope, encoded by DRS2 [YAL026C].
- phosphatidylethanolamine (1-18:0, 2-18:1) [endoplasmic reticulum membrane] ⇌ phosphatidylethanolamine (1-18:0, 2-18:1) [cell envelope]. phosphatidylethanolamine (1-18:0, 2-18:1) transport, ER membrane-cell envelope, encoded by DRS2 [YAL026C].
- phosphatidylethanolamine (1-18:1, 2-18:1) [endoplasmic reticulum membrane] ⇌ phosphatidylethanolamine (1-18:1, 2-18:1) [cell envelope]. phosphatidylethanolamine (1-18:1, 2-18:1) transport, ER membrane-cell envelope, encoded by DRS2 [YAL026C].
- phosphatidyl-L-serine (1-16:0, 2-16:1) [endoplasmic reticulum membrane] ⇌ phosphatidyl-L-serine (1-16:0, 2-16:1) [cell envelope]. phosphatidyl-L-serine (1-16:0, 2-16:1) transport, ER membrane-cell envelope, encoded by NEO1 [YIL048W].
- phosphatidyl-L-serine (1-16:1, 2-16:1) [endoplasmic reticulum membrane] ⇌ phosphatidyl-L-serine (1-16:1, 2-16:1) [cell envelope]. phosphatidyl-L-serine (1-16:1, 2-16:1) transport, ER membrane-cell envelope, encoded by NEO1 [YIL048W].
- phosphatidyl-L-serine (1-18:0, 2-16:1) [endoplasmic reticulum membrane] ⇌ phosphatidyl-L-serine (1-18:0, 2-16:1) [cell envelope]. phosphatidyl-L-serine (1-18:0, 2-16:1) transport, ER membrane-cell envelope, encoded by NEO1 [YIL048W].
- phosphatidyl-L-serine (1-18:1, 2-16:1) [endoplasmic reticulum membrane] ⇌ phosphatidyl-L-serine (1-18:1, 2-16:1) [cell envelope]. phosphatidyl-L-serine (1-18:1, 2-16:1) transport, ER membrane-cell envelope, encoded by NEO1 [YIL048W].
- phosphatidyl-L-serine (1-16:0, 2-18:1) [endoplasmic reticulum membrane] ⇌ phosphatidyl-L-serine (1-16:0, 2-18:1) [cell envelope]. phosphatidyl-L-serine (1-16:0, 2-18:1) transport, ER membrane-cell envelope, encoded by NEO1 [YIL048W].
- phosphatidyl-L-serine (1-16:1, 2-18:1) [endoplasmic reticulum membrane] ⇌ phosphatidyl-L-serine (1-16:1, 2-18:1) [cell envelope]. phosphatidyl-L-serine (1-16:1, 2-18:1) transport, ER membrane-cell envelope, encoded by NEO1 [YIL048W].
- phosphatidyl-L-serine (1-18:0, 2-18:1) [endoplasmic reticulum membrane] ⇌ phosphatidyl-L-serine (1-18:0, 2-18:1) [cell envelope]. phosphatidyl-L-serine (1-18:0, 2-18:1) transport, ER membrane-cell envelope, encoded by NEO1 [YIL048W].
- phosphatidyl-L-serine (1-18:1, 2-18:1) [endoplasmic reticulum membrane] ⇌ phosphatidyl-L-serine (1-18:1, 2-18:1) [cell envelope]. phosphatidyl-L-serine (1-18:1, 2-18:1) transport, ER membrane-cell envelope, encoded by NEO1 [YIL048W].
- lignoceric acid [cell envelope] ⇌ lignoceric acid [endoplasmic reticulum membrane]. lignoceric acid transport, cell envelope-ER membrane, no gene assigned.
- cerotic acid [cell envelope] ⇌ cerotic acid [endoplasmic reticulum membrane]. cerotic acid transport, cell envelope-ER membrane, no gene assigned.
- phosphatidate (1-16:0, 2-16:1) [cell envelope] ⇌ phosphatidate (1-16:0, 2-16:1) [endoplasmic reticulum membrane]. phosphatidate (1-16:0, 2-16:1) transport, cell envelope-ER membrane, no gene assigned.
- phosphatidate (1-16:1, 2-16:1) [cell envelope] ⇌ phosphatidate (1-16:1, 2-16:1) [endoplasmic reticulum membrane]. phosphatidate (1-16:1, 2-16:1) transport, cell envelope-ER membrane, no gene assigned.
- phosphatidate (1-18:0, 2-16:1) [cell envelope] ⇌ phosphatidate (1-18:0, 2-16:1) [endoplasmic reticulum membrane]. phosphatidate (1-18:0, 2-16:1) transport, cell envelope-ER membrane, no gene assigned.
- phosphatidate (1-18:1, 2-16:1) [cell envelope] ⇌ phosphatidate (1-18:1, 2-16:1) [endoplasmic reticulum membrane]. phosphatidate (1-18:1, 2-16:1) transport, cell envelope-ER membrane, no gene assigned.
- phosphatidate (1-16:0, 2-18:1) [cell envelope] ⇌ phosphatidate (1-16:0, 2-18:1) [endoplasmic reticulum membrane]. phosphatidate (1-16:0, 2-18:1) transport, cell envelope-ER membrane, no gene assigned.
- phosphatidate (1-16:1, 2-18:1) [cell envelope] ⇌ phosphatidate (1-16:1, 2-18:1) [endoplasmic reticulum membrane]. phosphatidate (1-16:1, 2-18:1) transport, cell envelope-ER membrane, no gene assigned.
- phosphatidate (1-18:0, 2-18:1) [cell envelope] ⇌ phosphatidate (1-18:0, 2-18:1) [endoplasmic reticulum membrane]. phosphatidate (1-18:0, 2-18:1) transport, cell envelope-ER membrane, no gene assigned.
- phosphatidate (1-18:1, 2-18:1) [cell envelope] ⇌ phosphatidate (1-18:1, 2-18:1) [endoplasmic reticulum membrane]. phosphatidate (1-18:1, 2-18:1) transport, cell envelope-ER membrane, no gene assigned.
- 1-phosphatidyl-1D-myo-inositol 4-phosphate (1-16:0, 2-16:1) [cell envelope] ⇌ 1-phosphatidyl-1D-myo-inositol 4-phosphate (1-16:0, 2-16:1) [endoplasmic reticulum membrane]. 1-phosphatidyl-1D-myo-inositol 4-phosphate (1-16:0, 2-16:1) transport, cell envelope-ER membrane, no gene assigned.
- 1-phosphatidyl-1D-myo-inositol 4-phosphate (1-16:1, 2-16:1) [cell envelope] ⇌ 1-phosphatidyl-1D-myo-inositol 4-phosphate (1-16:1, 2-16:1) [endoplasmic reticulum membrane]. 1-phosphatidyl-1D-myo-inositol 4-phosphate (1-16:1, 2-16:1) transport, cell envelope-ER membrane, no gene assigned.
- 1-phosphatidyl-1D-myo-inositol 4-phosphate (1-18:0, 2-16:1) [cell envelope] ⇌ 1-phosphatidyl-1D-myo-inositol 4-phosphate (1-18:0, 2-16:1) [endoplasmic reticulum membrane]. 1-phosphatidyl-1D-myo-inositol 4-phosphate (1-18:0, 2-16:1) transport, cell envelope-ER membrane, no gene assigned.
- 1-phosphatidyl-1D-myo-inositol 4-phosphate (1-18:1, 2-16:1) [cell envelope] ⇌ 1-phosphatidyl-1D-myo-inositol 4-phosphate (1-18:1, 2-16:1) [endoplasmic reticulum membrane]. 1-phosphatidyl-1D-myo-inositol 4-phosphate (1-18:1, 2-16:1) transport, cell envelope-ER membrane, no gene assigned.
- 1-phosphatidyl-1D-myo-inositol 4-phosphate (1-16:0, 2-18:1) [cell envelope] ⇌ 1-phosphatidyl-1D-myo-inositol 4-phosphate (1-16:0, 2-18:1) [endoplasmic reticulum membrane]. 1-phosphatidyl-1D-myo-inositol 4-phosphate (1-16:0, 2-18:1) transport, cell envelope-ER membrane, no gene assigned.
- 1-phosphatidyl-1D-myo-inositol 4-phosphate (1-16:1, 2-18:1) [cell envelope] ⇌ 1-phosphatidyl-1D-myo-inositol 4-phosphate (1-16:1, 2-18:1) [endoplasmic reticulum membrane]. 1-phosphatidyl-1D-myo-inositol 4-phosphate (1-16:1, 2-18:1) transport, cell envelope-ER membrane, no gene assigned.
- 1-phosphatidyl-1D-myo-inositol 4-phosphate (1-18:0, 2-18:1) [cell envelope] ⇌ 1-phosphatidyl-1D-myo-inositol 4-phosphate (1-18:0, 2-18:1) [endoplasmic reticulum membrane]. 1-phosphatidyl-1D-myo-inositol 4-phosphate (1-18:0, 2-18:1) transport, cell envelope-ER membrane, no gene assigned.
- 1-phosphatidyl-1D-myo-inositol 4-phosphate (1-18:1, 2-18:1) [cell envelope] ⇌ 1-phosphatidyl-1D-myo-inositol 4-phosphate (1-18:1, 2-18:1) [endoplasmic reticulum membrane]. 1-phosphatidyl-1D-myo-inositol 4-phosphate (1-18:1, 2-18:1) transport, cell envelope-ER membrane, no gene assigned.
- 1-phosphatidyl-1D-myo-inositol 4,5-bisphosphate (1-16:0, 2-16:1) [cell envelope] ⇌ 1-phosphatidyl-1D-myo-inositol 4,5-bisphosphate (1-16:0, 2-16:1) [endoplasmic reticulum membrane]. 1-phosphatidyl-1D-myo-inositol 4,5-bisphosphate (1-16:0, 2-16:1) transport, cell envelope-ER membrane, no gene assigned.
- 1-phosphatidyl-1D-myo-inositol 4,5-bisphosphate (1-16:1, 2-16:1) [cell envelope] ⇌ 1-phosphatidyl-1D-myo-inositol 4,5-bisphosphate (1-16:1, 2-16:1) [endoplasmic reticulum membrane]. 1-phosphatidyl-1D-myo-inositol 4,5-bisphosphate (1-16:1, 2-16:1) transport, cell envelope-ER membrane, no gene assigned.
- 1-phosphatidyl-1D-myo-inositol 4,5-bisphosphate (1-18:0, 2-16:1) [cell envelope] ⇌ 1-phosphatidyl-1D-myo-inositol 4,5-bisphosphate (1-18:0, 2-16:1) [endoplasmic reticulum membrane]. 1-phosphatidyl-1D-myo-inositol 4,5-bisphosphate (1-18:0, 2-16:1) transport, cell envelope-ER membrane, no gene assigned.
- 1-phosphatidyl-1D-myo-inositol 4,5-bisphosphate (1-18:1, 2-16:1) [cell envelope] ⇌ 1-phosphatidyl-1D-myo-inositol 4,5-bisphosphate (1-18:1, 2-16:1) [endoplasmic reticulum membrane]. 1-phosphatidyl-1D-myo-inositol 4,5-bisphosphate (1-18:1, 2-16:1) transport, cell envelope-ER membrane, no gene assigned.
- 1-phosphatidyl-1D-myo-inositol 4,5-bisphosphate (1-16:0, 2-18:1) [cell envelope] ⇌ 1-phosphatidyl-1D-myo-inositol 4,5-bisphosphate (1-16:0, 2-18:1) [endoplasmic reticulum membrane]. 1-phosphatidyl-1D-myo-inositol 4,5-bisphosphate (1-16:0, 2-18:1) transport, cell envelope-ER membrane, no gene assigned.
- 1-phosphatidyl-1D-myo-inositol 4,5-bisphosphate (1-16:1, 2-18:1) [cell envelope] ⇌ 1-phosphatidyl-1D-myo-inositol 4,5-bisphosphate (1-16:1, 2-18:1) [endoplasmic reticulum membrane]. 1-phosphatidyl-1D-myo-inositol 4,5-bisphosphate (1-16:1, 2-18:1) transport, cell envelope-ER membrane, no gene assigned.
- 1-phosphatidyl-1D-myo-inositol 4,5-bisphosphate (1-18:0, 2-18:1) [cell envelope] ⇌ 1-phosphatidyl-1D-myo-inositol 4,5-bisphosphate (1-18:0, 2-18:1) [endoplasmic reticulum membrane]. 1-phosphatidyl-1D-myo-inositol 4,5-bisphosphate (1-18:0, 2-18:1) transport, cell envelope-ER membrane, no gene assigned.
- 1-phosphatidyl-1D-myo-inositol 4,5-bisphosphate (1-18:1, 2-18:1) [cell envelope] ⇌ 1-phosphatidyl-1D-myo-inositol 4,5-bisphosphate (1-18:1, 2-18:1) [endoplasmic reticulum membrane]. 1-phosphatidyl-1D-myo-inositol 4,5-bisphosphate (1-18:1, 2-18:1) transport, cell envelope-ER membrane, no gene assigned.
- zymosteryl palmitoleate [endoplasmic reticulum membrane] ⇌ zymosteryl palmitoleate [cell envelope]. zymosteryl palmitoleate transport, ER membrane-cell envelope, no gene assigned.
- zymosteryl oleate [endoplasmic reticulum membrane] ⇌ zymosteryl oleate [cell envelope]. zymosteryl oleate transport, ER membrane-cell envelope, no gene assigned.